Pyruvate metabolism in Limosilactobacillus reuteri
Subsystem of Lactobacillus reuteri strain 107e (Tjmoutinho/Lactobacillus), a genome-scale metabolic model of Limosilactobacillus reuteri. It holds 8 reactions and 16 genes.
The model file names no subsystems; reactions are grouped by the subsystem or pathway that their identifiers have in BiGG, VMH, KEGG or MetaCyc, so a group may be only a fragment of its pathway.

reaction | equation | compartment | EC | gene rule | PMID
rxn00146_c: (R)-Lactate:ferricytochrome-c 2-oxidoreductase | 2 Cytochrome c3+ + D-Lactate <-> Pyruvate + 2 H+ + 2 Cytochrome c2+ | cytosol | 1.1.2.4 | 1598_._336_._peg_._1008 or 1598_._336_._peg_._1197 or 1598_._336_._peg_._1254 or 1598_._336_._peg_._1678 | -
rxn00500_c: (R)-Lactate:NAD+ oxidoreductase | NAD + D-Lactate <-> NADH + Pyruvate + H+ | cytosol | 1.1.1.28 | (1598_._336_._peg_._1008 or 1598_._336_._peg_._1197 or 1598_._336_._peg_._1254 or 1598_._336_._peg_._1678) or (1598_._336_._peg_._1008 or 1598_._336_._peg_._1197 or 1598_._336_._peg_._1254 or 1598_._336_._peg_._1678) | -
rxn00145_c: (S)-Lactate:ferricytochrome-c 2-oxidoreductase | 2 Cytochrome c3+ + L-Lactate <-> Pyruvate + 2 H+ + 2 Cytochrome c2+ | cytosol | 1.1.2.3 | 1598_._336_._peg_._101 or 1598_._336_._peg_._1066 or 1598_._336_._peg_._1808 or 1598_._336_._peg_._2183 or 1598_._336_._peg_._227 or 1598_._336_._peg_._427 or 1598_._336_._peg_._850 | -
rxn00162_c: oxaloacetate carboxy-lyase (pyruvate-forming) | Oxaloacetate + H+ -> CO2 + Pyruvate | cytosol | 1.1.1.38, 1.1.1.40, 4.1.1.112 | 1598_._336_._peg_._108 | -
rxn00159_c: (S)-malate:NAD+ oxidoreductase (decarboxylating) | NAD + L-Malate -> NADH + CO2 + Pyruvate | cytosol | 1.1.1.38, 1.1.1.39 | 1598_._336_._peg_._424 | -
rxn00230_c: diphosphate:acetate phosphotransferase | PPi + Acetate <-> Phosphate + Acetylphosphate | cytosol | 2.7.2.12 | 1598_._336_._peg_._959 | -
rxn00161_c: (S)-Malate:NADP+ oxidoreductase(oxaloacetate-decarboxylating) | NADP + L-Malate -> NADPH + CO2 + Pyruvate | cytosol | 1.1.1.40 | 1598_._336_._peg_._430 | -
rxn00542_c: (S)-lactate acetaldehyde-lyase (formate-forming) | L-Lactate <-> Formate + Acetaldehyde | cytosol | 4.1.2.36 | 1598_._336_._peg_._614 | -

Genes: 1598_._336_._peg_._1008, 1598_._336_._peg_._1197, 1598_._336_._peg_._1254, 1598_._336_._peg_._1678, 1598_._336_._peg_._108, 1598_._336_._peg_._101, 1598_._336_._peg_._1066, 1598_._336_._peg_._1808, 1598_._336_._peg_._2183, 1598_._336_._peg_._227, 1598_._336_._peg_._427, 1598_._336_._peg_._850, 1598_._336_._peg_._424, 1598_._336_._peg_._959, 1598_._336_._peg_._430, 1598_._336_._peg_._614